One subsystem of GCA_003315195.1 (dienerlab/2026_strain_course), a genome-scale metabolic model of an organism or community that the file does not name: 11 reactions and 2 genes.

reaction | equation | compartment | EC | gene rule | PMID
sn-glycerol 3-phosphate:ubiquinone-8 oxidoreductase | Glycerol-3-phosphate + Ubiquinone-8 -> Glycerone-phosphate + Ubiquinol-8 | cytosol | 1.1.5.3 | QNRV01000003_1_142 | -
glycerol-3-phosphate dehydrogenase (menaquinone-8) | Glycerol-3-phosphate + Menaquinone 8 -> Glycerone-phosphate + Menaquinol 8 | cytosol | 1.1.5.3 | QNRV01000003_1_142 | -
anaerobic glycerol-3-phosphate dehydrogenase | Glycerol-3-phosphate + 2-Demethylmenaquinone 8 -> Glycerone-phosphate + 2-Demethylmenaquinol 8 | cytosol | 1.1.5.3 | QNRV01000003_1_142 | -
ubiquinol---cytochrome-c reductase | 2 Cytochrome c3+ [extracellular space] + Ubiquinol-8 [extracellular space] -> 2 H+ [cytosol] + 2 Cytochrome c2+ [extracellular space] + Ubiquinone-8 [extracellular space] | several | 7.1.1.8 | QNRV01000002_1_129 | -
cytochrome-c reductase (ubiquinol8: 4 protons translocated) | 2 Cytochrome c3+ [cytosol] + Ubiquinol-8 [cytosol] -> 2 Cytochrome c2+ [cytosol] + 2 H+ [extracellular space] + Ubiquinone-8 [cytosol] | several | 7.1.1.8 | QNRV01000002_1_129 | -
cytochrome-c reductase (menaquinol 7: 3 protons) | H+ [cytosol] + 2 Cytochrome c3+ [cytosol] + mql7 [cytosol] <-> 2 Cytochrome c2+ [cytosol] + 3 H+ [extracellular space] + Menaquinone 7 [cytosol] | several | 7.1.1.8 | QNRV01000002_1_129 | -
glycerol-3-phosphate dehydrogenase (menaquinone 7) | Glycerol-3-phosphate + Menaquinone 7 -> Glycerone-phosphate + mql7 | cytosol | 1.1.5.3 | QNRV01000003_1_142 | -
glycerol-3-phosphate dehydrogenase (methylmenaquinone 7) | Glycerol-3-phosphate + methylmenaquinone 7 -> Glycerone-phosphate + methymenaquinol 7 | cytosol | 1.1.5.3 | QNRV01000003_1_142 | -
sn-glycerol 3-phosphate:quinone oxidoreductase | Glycerol-3-phosphate + Chinone -> Glycerone-phosphate + Quinol | cytosol | 1.1.5.3 | QNRV01000003_1_142 | -
Ubiquinol:ferricytochrome-c oxidoreductase | 2 Cytochrome c3+ + QH2 -> 2 H+ + 2 Cytochrome c2+ + Q | cytosol | 7.1.1.8 | QNRV01000002_1_129 | -
sn-glycerol 3-phosphate:ubiquinone oxidoreductase | Glycerol-3-phosphate + Q -> Glycerone-phosphate + QH2 | cytosol | 1.1.5.3 | QNRV01000003_1_142 | -

Genes: QNRV01000003_1_142, QNRV01000002_1_129

Subsystem: nitrate reduction X (dissimilatory, periplasmic)